Cardiolipin Biosynthesis CL(i-12:0/a-17:0/a-25:0/i-20:0)[rac] (SMP0367220)

Organism: Homo sapiens
Category: Metabolite Pathway / Metabolic

Description:
Cardiolipin (CL) is an important component of the inner mitochondrial membrane where it constitutes about 20% of the total lipid composition. It is essential for the optimal function of numerous enzymes that are involved in mitochondrial energy metabolism (Wikipedia). Cardiolipin biosynthesis occurs mainly in the mitochondria, but there also exists an alternative synthesis route for CDP-diacylglycerol that takes place in the endoplasmic reticulum. This second route may supplement this pathway. All membrane-localized enzymes are coloured dark green in the image. First, dihydroxyacetone phosphate (or glycerone phosphate) from glycolysis is used by the cytosolic enzyme glycerol-3-phosphate dehydrogenase [NAD(+)] to synthesize sn-glycerol 3-phosphate. Second, the mitochondrial outer membrane enzyme glycerol-3-phosphate acyltransferase esterifies an acyl-group to the sn-1 position of sn-glycerol 3-phosphate to form 1-acyl-sn-glycerol 3-phosphate (lysophosphatidic acid or LPA). Third, the enzyme 1-acyl-sn-glycerol-3-phosphate acyltransferase converts LPA into phosphatidic acid (PA or 1,2-diacyl-sn-glycerol 3-phosphate) by esterifying an acyl-group to the sn-2 position of the glycerol backbone. PA is then transferred to the inner mitochondrial membrane to continue cardiolipin synthesis. Fourth, magnesium-dependent phosphatidate cytidylyltransferase catalyzes the conversion of PA into CDP-diacylglycerol. Fifth, CDP-diacylglycerol--glycerol-3-phosphate 3-phosphatidyltransferase synthesizes phosphatidylglycerophosphate (PGP). Sixth, phosphatidylglycerophosphatase and protein-tyrosine phosphatase dephosphorylates PGP to form phosphatidylglycerol (PG). Last, cardiolipin synthase catalyzes the synthesis of cardiolipin by transferring a phosphatidyl group from a second CDP-diacylglycerol to PG. It requires a divalent metal cation cofactor.

Reactions among these elements:
1. Dihydroxyacetone phosphate + NADH => Glycerol 3-phosphate + NAD; enzyme: Glycerol-3-phosphate dehydrogenase [NAD(+)], cytoplasmic (GPD1)
2. Isododecanoyl-CoA + Glycerol 3-phosphate => Coenzyme A + LysoPA(i-12:0/0:0); enzyme: Glycerol-3-phosphate acyltransferase (GPAM)
3. LysoPA(i-12:0/0:0) + Anteisoheptadecanoyl-CoA => PA(i-12:0/a-17:0) + Coenzyme A; enzyme: 1-Acyl-sn-glycerol-3-phosphate acyltransferase epsilon (AGPAT5)
4. Cytidine triphosphate + PA(i-12:0/a-17:0) => Pyrophosphate + CDP-DG(i-12:0/a-17:0); enzyme: Phosphatidate cytidylyltransferase 2 (CDS2)
5. CDP-DG(i-12:0/a-17:0) + Glycerol 3-phosphate => PGP(i-12:0/a-17:0) + Cytidine monophosphate; enzyme: CDP-diacylglycerol--glycerol-3-phosphate 3-phosphatidyltransferase, mitochondrial (PGS1)

Proteins:
Glycerol-3-phosphate dehydrogenase [NAD(+)], cytoplasmic (GPD1, P21695); 1-Acyl-sn-glycerol-3-phosphate acyltransferase epsilon (AGPAT5, Q9NUQ2); Phosphatidate cytidylyltransferase 2 (CDS2, O95674); CDP-diacylglycerol--glycerol-3-phosphate 3-phosphatidyltransferase, mitochondrial (PGS1, Q32NB8); Phosphatidylglycerophosphatase and protein-tyrosine phosphatase 1 (PTPMT1, Q8WUK0); Cardiolipin synthase (CRLS1, Q9UJA2); Glycerol-3-phosphate acyltransferase

Genes in the diagram:
GPAM

Metabolites:
Anteisoheptadecanoyl-CoA; CDP-DG(a-25:0/i-20:0); CDP-DG(i-12:0/a-17:0); Coenzyme A; Cytidine monophosphate; Cytidine triphosphate; Dihydroxyacetone phosphate; Glycerol 3-phosphate; Hydrogen Ion; Isododecanoyl-CoA; LysoPA(i-12:0/0:0); NAD; NADH; PA(i-12:0/a-17:0); PG(16:0/16:0); PGP(i-12:0/a-17:0); Phosphate; Pyrophosphate; Water

References:
PMID 16678169, PMID 21173190, PMID 22409430, PMID 16460752, PMID 24549054, PMID 7772607, PMID 14702039, PMID 17974005